Pathway: Novobiocin biosynthesis - Bifidobacterium animalis RH
KEGG pathway banm00401
Organism: Bifidobacterium animalis RH (Prokaryotes > Bacteria > Actinomycetota > Bifidobacterium)
The steps and any description are KEGG's general ones. This genome's genes are matched to them by orthology.
Class: Metabolism > Biosynthesis of other secondary metabolites

[Reactions]
  L-Tyrosine <=> 3-(4-Hydroxyphenyl)pyruvate. L-Tyrosine + 2-Oxoglutarate <=> 3-(4-Hydroxyphenyl)pyruvate + L-Glutamate (R00734, EC 2.6.1.1, 2.6.1.9). Catalysed by aspartate aminotransferase: EN10_01555; histidinol-phosphate aminotransferase: EN10_06215; aspartate aminotransferase: EN10_01300.
  Prephenate => 3-(4-Hydroxyphenyl)pyruvate. Prephenate + NAD+ <=> 3-(4-Hydroxyphenyl)pyruvate + CO2 + NADH + H+ (R01728, EC 1.3.1.12). Catalysed by prephenate dehydrogenase: EN10_05830.
